Pyrimidine metabolism in an organism or community that the file does not name
Subsystem of LF_bin_16_pep (JianfengLiu1/Biohydrogen_GEMs_iMeta), a genome-scale metabolic model of an organism or community that the file does not name. It holds 5 reactions and 2 genes.
The model file names no subsystems; reactions are grouped by the subsystem or pathway that their identifiers have in BiGG, VMH, KEGG or MetaCyc, so a group may be only a fragment of its pathway.

1. DATP:cytidine 5'-phosphotransferase (DATCY), EC 2.7.1.48
   Cytidine + DATP => CMP + DADP + H+  (cytosol)

2. DCMP deaminase (DCMPDA), EC 3.5.4.12
   DCMP + H2O + H+ => DUMP + Ammonium  (cytosol)
   Genes: LF_bin_16_GM001434

3. DUTP:uridine 5'-phosphotransferase (DUTUP), EC 2.7.1.48
   DUTP + Uridine => DUDP + H+ + UMP  (cytosol)

4. Pyruvate kinase(5) (PYK5), EC 2.7.1.40
   H+ + IDP + Phosphoenolpyruvate => ITP + Pyruvate  (cytosol)
   Genes: LF_bin_16_GM000397

5. RNTR3_2
   CTP + Reduced FMN => DCTP + FMN C17H19N4O9P + H2O  (cytosol)

Genes: LF_bin_16_GM001434, LF_bin_16_GM000397